D-Glutamine and D-glutamate metabolism in Loigolactobacillus backii
Subsystem of Lactobacillus backii strain L101 (Tjmoutinho/Lactobacillus), a genome-scale metabolic model of Loigolactobacillus backii. It holds 3 reactions and 3 genes.
The model file names no subsystems; reactions are grouped by the subsystem or pathway that their identifiers have in BiGG, VMH, KEGG or MetaCyc, so a group may be only a fragment of its pathway.

1. glutamate racemase (rxn00193_c), EC 5.1.1.3
   L-Glutamate <-> D-Glutamate  (cytosol)
   Genes: 375175__SBML_DOT&SBML_DOT__peg_._1249 or 375175__SBML_DOT&SBML_DOT__peg_._1555

2. UDP-N-acetylmuramoyl-L-alanine:D-glutamate ligase(ADP-forming) (rxn02008_c), EC 6.3.2.9
   ATP + D-Glutamate + UDP-N-acetylmuramoyl-L-alanine -> ADP + Phosphate + H+ + UDP-N-acetylmuramoyl-L-alanyl-D-glutamate  (cytosol)
   Genes: 375175__SBML_DOT&SBML_DOT__peg_._1544

3. UDP-N-acetylmuramate:L-alanine ligase (ADP-forming) (rxn02286_c), EC 6.3.2.8
   ATP + L-Alanine + UDP-MurNAc -> ADP + Phosphate + H+ + UDP-N-acetylmuramoyl-L-alanine  (cytosol)

Genes: 375175__SBML_DOT&SBML_DOT__peg_._1544, 375175__SBML_DOT&SBML_DOT__peg_._1249, 375175__SBML_DOT&SBML_DOT__peg_._1555